One subsystem of m9-EX_glc__D_e10.0-EX_o2_e0.0Context_Model (extrevaro/e-merlin), a genome-scale metabolic model of Escherichia coli str. K-12 substr. MG1655: 68 reactions and 48 genes.
The model file names no subsystems; reactions are grouped by the subsystem or pathway that their identifiers have in BiGG, VMH, KEGG or MetaCyc, so a group may be only a fragment of its pathway.

reaction | equation | compartment | EC | gene rule | PMID
Adenylate kinase | AMP C10H12N5O7P + ATP C10H12N5O13P3 ⇌ 2 ADP C10H12N5O10P2 | cytosol | 2.7.4.3 | adk [b0474] | -
ADPribose diphosphatase | ADPribose C15H21N5O14P2 + H2O → AMP C10H12N5O7P + 2 H+ + Alpha-D-Ribose 5-phosphate | cytosol | 3.6.1.13 | nudF [b3034] or nudE [b3397] | -
Adenine phosphoribosyltransferase | Adenine + 5-Phospho-alpha-D-ribose 1-diphosphate → AMP C10H12N5O7P + Diphosphate | cytosol | 2.4.2.7, 2.4.2.8 | apt [b0469] | -
Cytidine deaminase | Cytidine + H2O + H+ → Ammonium + Uridine | cytosol | 3.5.4.5 | cdd [b2143] | -
Pyrimidine-nucleoside phosphorylase (uracil) | Phosphate + Uridine ⇌ Alpha-D-Ribose 1-phosphate + Uracil | cytosol | 2.4.2.2, 2.4.2.3 | udp [b3831] | -
Purine-nucleoside phosphorylase (Guanosine) | Guanosine + Phosphate ⇌ Guanine + Alpha-D-Ribose 1-phosphate | cytosol | 2.4.2.1, 2.4.2.15 | xapA [b2407] or deoD [b4384] | -
Guanine phosphoribosyltransferase | Guanine + 5-Phospho-alpha-D-ribose 1-diphosphate → GMP C10H12N5O8P + Diphosphate | cytosol | 2.4.2.22, 2.4.2.7, 2.4.2.8 | hpt [b0125] or gpt [b0238] | -
Guanylate kinase (GMP:ATP) | ATP C10H12N5O13P3 + GMP C10H12N5O8P ⇌ ADP C10H12N5O10P2 + GDP C10H12N5O11P2 | cytosol | 2.7.4.8 | gmk [b3648] | -
Purine-nucleoside phosphorylase (Deoxyguanosine) | Deoxyguanosine + Phosphate ⇌ 2-Deoxy-D-ribose 1-phosphate + Guanine | cytosol | 2.4.2.1, 2.4.2.4 | xapA [b2407] or deoD [b4384] | -
Deoxyuridine phosphorylase | Deoxyuridine + Phosphate ⇌ 2-Deoxy-D-ribose 1-phosphate + Uracil | cytosol | 2.4.2.1, 2.4.2.2, 2.4.2.3 | deoA [b4382] or deoD [b4384] | -
Thymidine phosphorylase | Phosphate + Thymidine C10H14N2O5 ⇌ 2-Deoxy-D-ribose 1-phosphate + Thymine C5H6N2O2 | cytosol | 2.4.2.2, 2.4.2.4 | deoA [b4382] | -
Deoxyguanylate kinase (dGMP:ATP) | ATP C10H12N5O13P3 + DGMP C10H12N5O7P ⇌ ADP C10H12N5O10P2 + DGDP C10H12N5O10P2 | cytosol | 2.7.4.12, 2.7.4.13, 2.7.4.8 | gmk [b3648] | -
Nucleoside-diphosphate kinase (ATP:dGDP) | ATP C10H12N5O13P3 + DGDP C10H12N5O10P2 ⇌ ADP C10H12N5O10P2 + DGTP C10H12N5O13P3 | cytosol | 2.7.4.6 | adk [b0474] or ndk [b2518] | -
Nucleoside triphosphate tripolyhydrolase | DGTP C10H12N5O13P3 + H2O → Deoxyguanosine + Inorganic triphosphate | cytosol | 3.1.5.1 | dgt [b0160] | -
Hypoxanthine phosphoribosyltransferase (Hypoxanthine) | Hypoxanthine + 5-Phospho-alpha-D-ribose 1-diphosphate → IMP C10H11N4O8P + Diphosphate | cytosol | 2.4.2.8 | hpt [b0125] or gpt [b0238] | -
Malonic semialdehyde reductase | H+ + Malonate semialdehyde + NADPH → 3-Hydroxypropanoate + NADP+ | cytosol | 1.1.1.-, 1.1.1.298 | rutE [b1008] or ydfG [b1539] | -
Nicotinate-nucleotide adenylyltransferase | ATP C10H12N5O13P3 + H+ + Nicotinate D-ribonucleotide ⇌ Deamino-NAD+ + Diphosphate | cytosol | 2.7.7.1, 2.7.7.18 | nadD [b0639] | -
Nucleoside-diphosphate kinase (ATP:GDP) | ATP C10H12N5O13P3 + GDP C10H12N5O11P2 ⇌ ADP C10H12N5O10P2 + GTP C10H12N5O14P3 | cytosol | 2.7.4.6 | adk [b0474] or ndk [b2518] | -
5'-nucleotidase (XMP) | H2O + Xanthosine 5'-phosphate → Phosphate + Xanthosine | periplasm | 3.1.3.5 | ushA [b0480] or aphA [b4055] | -
5'-nucleotidase (IMP) | H2O + IMP C10H11N4O8P → Inosine + Phosphate | periplasm | 3.1.3.5, 3.1.3.99 | ushA [b0480] or aphA [b4055] | -
5'-nucleotidase (dIMP) | DIMP C10H12N4O7P + H2O → Deoxyinosine + Phosphate | cytosol | - | yfbR [b2291] or umpG [b2744] | -
5'-nucleotidase (dIMP) (periplasm) | DIMP C10H12N4O7P + H2O → Deoxyinosine + Phosphate | periplasm | - | ushA [b0480] or aphA [b4055] | -
5'-nucleotidase (dUMP) | DUMP C9H11N2O8P + H2O → Deoxyuridine + Phosphate | periplasm | 3.1.3.5, 3.1.3.89 | ushA [b0480] or aphA [b4055] | -
5'-nucleotidase (UMP) | H2O + UMP C9H11N2O9P → Phosphate + Uridine | periplasm | 3.1.3.5 | ushA [b0480] or aphA [b4055] | -
5'-nucleotidase (dCMP) | DCMP C9H12N3O7P + H2O → Deoxycytidine + Phosphate | periplasm | 3.1.3.5, 3.1.3.89 | ushA [b0480] or aphA [b4055] | -
5'-nucleotidase (CMP) | CMP C9H12N3O8P + H2O → Cytidine + Phosphate | periplasm | 3.1.3.5, 3.1.3.91 | ushA [b0480] or aphA [b4055] | -
5'-nucleotidase (GMP) | GMP C10H12N5O8P + H2O → Guanosine + Phosphate | periplasm | 3.1.3.5 | ushA [b0480] or aphA [b4055] | -
Nucleoside-triphosphatase (ITP) | H2O + ITP C10H11N4O14P3 → H+ + IDP C10H11N4O11P2 + Phosphate | cytosol | 3.6.1, 3.6.1.5 | rsgA [b4161] or yjjX [b4394] | -
5'-nucleotidase (dTMP) | DTMP C10H13N2O8P + H2O → Phosphate + Thymidine C10H14N2O5 | periplasm | 3.1.3.35, 3.1.3.5, 3.1.3.89 | ushA [b0480] or aphA [b4055] | -
Nucleoside-triphosphatase (dITP) | DITP(4-) + H2O → DIDP; 2'-deoxyinosine-5'-diphosphate(3-) + H+ + Phosphate | cytosol | - | yjjX [b4394] | -
Nucleoside-triphosphatase (XTP) | H2O + XTP → H+ + Phosphate + XDP | cytosol | 3.6.1 | yjjX [b4394] | -
5'-nucleotidase (dAMP) | DAMP C10H12N5O6P + H2O → Deoxyadenosine + Phosphate | periplasm | 3.1.3.5, 3.1.3.89 | ushA [b0480] or aphA [b4055] | -
Nucleoside-triphosphatase (GTP) | GTP C10H12N5O14P3 + H2O → GDP C10H12N5O11P2 + H+ + Phosphate | cytosol | 3.6.1.15, 3.6.1.5, 3.6.5.1 | rsgA [b4161] | -
Nucleoside-triphosphatase (GTP) (periplasm) | GTP C10H12N5O14P3 + H2O → GDP C10H12N5O11P2 + H+ + Phosphate | periplasm | 3.6.1.15, 3.6.1.5, 3.6.5.1 | appA [b0980] | -
5'-nucleotidase (AMP) | AMP C10H12N5O7P + H2O → Adenosine + Phosphate | periplasm | 3.1.3.5 | ushA [b0480] or aphA [b4055] | -
5'-nucleotidase (dGMP) | DGMP C10H12N5O7P + H2O → Deoxyguanosine + Phosphate | cytosol | 3.1.3.5, 3.1.3.89 | yfbR [b2291] or umpG [b2744] | -
5'-nucleotidase (dGMP) | DGMP C10H12N5O7P + H2O → Deoxyguanosine + Phosphate | periplasm | 3.1.3.5, 3.1.3.89 | ushA [b0480] or aphA [b4055] | -
Nucleoside triphosphate tripolyhydrolase | GTP C10H12N5O14P3 + H2O → Guanosine + Inorganic triphosphate | cytosol | - | dgt [b0160] | -
Guanosine kinase | ATP C10H12N5O13P3 + Guanosine → ADP C10H12N5O10P2 + GMP C10H12N5O8P + H+ | cytosol | 2.7.1.73 | gsk [b0477] | -
UMP kinase | ATP C10H12N5O13P3 + UMP C9H11N2O9P ⇌ ADP C10H12N5O10P2 + UDP C9H11N2O12P2 | cytosol | 2.7.4.14, 2.7.4.22, 2.7.4.4 | pyrH [b0171] or cmk [b0910] | -
Nucleoside-diphosphate kinase (ATP:UDP) | ATP C10H12N5O13P3 + UDP C9H11N2O12P2 ⇌ ADP C10H12N5O10P2 + UTP C9H11N2O15P3 | cytosol | 2.7.4.6 | adk [b0474] or ndk [b2518] | -
Ribonucleoside-triphosphate reductase (UTP) (flavodoxin) | 2 Flavodoxin reduced + 2 H+ + UTP C9H11N2O15P3 → DUTP C9H11N2O14P3 + 2 Flavodoxin semi oxidized + H2O | cytosol | - | (fldA [b0684] and nrdD [b4238]) or (fldB [b2895] and nrdD [b4238]) or (fldA [b0684] and fpr [b3924] and nrdG [b4237] and nrdD [b4238]) or (fldB [b2895] and fpr [b3924] and nrdG [b4237] and nrdD [b4238]) | -
DUTP diphosphatase | DUTP C9H11N2O14P3 + H2O → DUMP C9H11N2O8P + H+ + Diphosphate | cytosol | 3.6.1.-, 3.6.1.23, 3.6.1.9 | nudI [b2251] or dut [b3640] | -
5'-nucleotidase (dUMP) | DUMP C9H11N2O8P + H2O → Deoxyuridine + Phosphate | cytosol | 3.1.3.5, 3.1.3.89 | yfbR [b2291] or umpG [b2744] or yjjG [b4374] | -
Deoxyuridine kinase (ATP:Deoxyuridine) | ATP C10H12N5O13P3 + Deoxyuridine → ADP C10H12N5O10P2 + DUMP C9H11N2O8P + H+ | cytosol | 2.7.1.145, 2.7.1.21 | tdk [b1238] | -
Thymidylate synthase | DUMP C9H11N2O8P + 5,10-Methylenetetrahydrofolate → 7,8-Dihydrofolate + DTMP C10H13N2O8P | cytosol | 2.1.1.45 | thyA [b2827] | -
DTMP kinase | ATP C10H12N5O13P3 + DTMP C10H13N2O8P ⇌ ADP C10H12N5O10P2 + DTDP C10H13N2O11P2 | cytosol | 2.7.4.12, 2.7.4.13, 2.7.4.9 | tmk [b1098] | -
Nucleoside-diphosphate kinase (ATP:dTDP) | ATP C10H12N5O13P3 + DTDP C10H13N2O11P2 ⇌ ADP C10H12N5O10P2 + DTTP C10H13N2O14P3 | cytosol | 2.7.4.6 | adk [b0474] or ndk [b2518] | -
5'-nucleotidase (dTMP) | DTMP C10H13N2O8P + H2O → Phosphate + Thymidine C10H14N2O5 | cytosol | 3.1.3.35, 3.1.3.5, 3.1.3.89 | yfbR [b2291] or umpG [b2744] or yjjG [b4374] | -
Thymidine kinase (ATP:thymidine) | ATP C10H12N5O13P3 + Thymidine C10H14N2O5 → ADP C10H12N5O10P2 + DTMP C10H13N2O8P + H+ | cytosol | 2.7.1.145, 2.7.1.21 | tdk [b1238] | -
Ribonucleoside-diphosphate reductase (UDP) (glutaredoxin) | Glutaredoxin (reduced) + UDP C9H11N2O12P2 → DUDP C9H11N2O11P2 + Glutaredoxin (oxidized) + H2O | cytosol | - | (grxA [b0849] and nrdE [b2675] and nrdF [b2676]) or (grxB [b1064] and nrdE [b2675] and nrdF [b2676]) or (grxD [b1654] and nrdE [b2675] and nrdF [b2676]) or (nrdE [b2675] and nrdF [b2676] and grxC [b3610]) | -
Ribonucleoside-diphosphate reductase (ADP) (glutaredoxin) | ADP C10H12N5O10P2 + Glutaredoxin (reduced) → DADP C10H12N5O9P2 + Glutaredoxin (oxidized) + H2O | cytosol | - | (grxA [b0849] and nrdE [b2675] and nrdF [b2676]) or (grxB [b1064] and nrdE [b2675] and nrdF [b2676]) or (grxD [b1654] and nrdE [b2675] and nrdF [b2676]) or (nrdE [b2675] and nrdF [b2676] and grxC [b3610]) | -
Ribonucleoside-diphosphate reductase (GDP) (glutaredoxin) | GDP C10H12N5O11P2 + Glutaredoxin (reduced) → DGDP C10H12N5O10P2 + Glutaredoxin (oxidized) + H2O | cytosol | - | (grxA [b0849] and nrdE [b2675] and nrdF [b2676]) or (grxB [b1064] and nrdE [b2675] and nrdF [b2676]) or (grxD [b1654] and nrdE [b2675] and nrdF [b2676]) or (nrdE [b2675] and nrdF [b2676] and grxC [b3610]) | -
Ribonucleoside-triphosphate reductase (ATP) (flavodoxin) | ATP C10H12N5O13P3 + 2 Flavodoxin reduced + 2 H+ → DATP C10H12N5O12P3 + 2 Flavodoxin semi oxidized + H2O | cytosol | - | (fldA [b0684] and nrdD [b4238]) or (fldB [b2895] and nrdD [b4238]) or (fldA [b0684] and fpr [b3924] and nrdG [b4237] and nrdD [b4238]) or (fldB [b2895] and fpr [b3924] and nrdG [b4237] and nrdD [b4238]) | -
Nucleoside triphosphate pyrophosphorylase (datp) | DATP C10H12N5O12P3 + H2O → DAMP C10H12N5O6P + H+ + Diphosphate | cytosol | 3.6.1.19, 3.6.1.9 | nudB [b1865] or mazG [b2781] | -
5'-nucleotidase (dAMP) | DAMP C10H12N5O6P + H2O → Deoxyadenosine + Phosphate | cytosol | 3.1.3.5, 3.1.3.89 | yfbR [b2291] or umpG [b2744] | -
Ribonucleoside-triphosphate reductase (GTP) (flavodoxin) | 2 Flavodoxin reduced + GTP C10H12N5O14P3 + 2 H+ → DGTP C10H12N5O13P3 + 2 Flavodoxin semi oxidized + H2O | cytosol | - | (fldA [b0684] and nrdD [b4238]) or (fldB [b2895] and nrdD [b4238]) or (fldA [b0684] and fpr [b3924] and nrdG [b4237] and nrdD [b4238]) or (fldB [b2895] and fpr [b3924] and nrdG [b4237] and nrdD [b4238]) | -
Cytidylate kinase (CMP) | ATP C10H12N5O13P3 + CMP C9H12N3O8P ⇌ ADP C10H12N5O10P2 + CDP C9H12N3O11P2 | cytosol | 2.7.4.14, 2.7.4.25 | cmk [b0910] | -
Nucleoside-diphosphate kinase (ATP:CDP) | ATP C10H12N5O13P3 + CDP C9H12N3O11P2 ⇌ ADP C10H12N5O10P2 + CTP C9H12N3O14P3 | cytosol | 2.7.4.6 | adk [b0474] or ndk [b2518] | -
Nucleoside-triphosphatase (CTP) | CTP C9H12N3O14P3 + H2O → CDP C9H12N3O11P2 + H+ + Phosphate | cytosol | 3.6.1.15, 3.6.1.5 | rsgA [b4161] | -
Ribonucleoside-diphosphate reductase (CDP) (glutaredoxin) | CDP C9H12N3O11P2 + Glutaredoxin (reduced) → DCDP C9H12N3O10P2 + Glutaredoxin (oxidized) + H2O | cytosol | - | (grxA [b0849] and nrdE [b2675] and nrdF [b2676]) or (grxB [b1064] and nrdE [b2675] and nrdF [b2676]) or (grxD [b1654] and nrdE [b2675] and nrdF [b2676]) or (nrdE [b2675] and nrdF [b2676] and grxC [b3610]) | -
Cytidylate kinase (dCMP) | ATP C10H12N5O13P3 + DCMP C9H12N3O7P ⇌ ADP C10H12N5O10P2 + DCDP C9H12N3O10P2 | cytosol | 2.7.4.13, 2.7.4.14, 2.7.4.25 | cmk [b0910] | -
Nucleoside triphosphate pyrophosphorylase (ctp) | CTP C9H12N3O14P3 + H2O → CMP C9H12N3O8P + H+ + Diphosphate | cytosol | 3.6.1.65, 3.6.1.8, 3.6.1.9 | nudG [b1759] or mazG [b2781] | -
Ribonucleoside-triphosphate reductase (CTP) (flavodoxin) | CTP C9H12N3O14P3 + 2 Flavodoxin reduced + 2 H+ → DCTP C9H12N3O13P3 + 2 Flavodoxin semi oxidized + H2O | cytosol | - | (fldA [b0684] and nrdD [b4238]) or (fldB [b2895] and nrdD [b4238]) or (fldA [b0684] and fpr [b3924] and nrdG [b4237] and nrdD [b4238]) or (fldB [b2895] and fpr [b3924] and nrdG [b4237] and nrdD [b4238]) | -
DCTP deaminase | DCTP C9H12N3O13P3 + H2O + H+ → DUTP C9H11N2O14P3 + Ammonium | cytosol | 3.5.4.13 | dcd [b2065] | -
Nucleoside triphosphate pyrophosphorylase (dctp) | DCTP C9H12N3O13P3 + H2O → DCMP C9H12N3O7P + H+ + Diphosphate | cytosol | 3.6.1.12, 3.6.1.65, 3.6.1.9 | nudG [b1759] or nudI [b2251] or mazG [b2781] | -
5'-nucleotidase (dCMP) | DCMP C9H12N3O7P + H2O → Deoxycytidine + Phosphate | cytosol | 3.1.3.5, 3.1.3.89 | yfbR [b2291] or umpG [b2744] | -
Deoxycytidine deaminase | Deoxycytidine + H2O + H+ → Deoxyuridine + Ammonium | cytosol | 3.5.4.5 | cdd [b2143] | -

Subsystem: Nucleotide Salvage Pathway